One subsystem of Generic genome-scale metabolic model of Homo sapiens (saracardoso/Metabolic_Models), a genome-scale metabolic model of Homo sapiens: 4 reactions and 3 genes.

reaction | equation | compartment | EC | gene rule | PMID
HMR_1533 | 5alpha-cholesta-7,24-dien-3beta-ol + H+ + NADPH => lathosterol + NADP+ | cytosol | 1.3.1.72 | DHCR24 | 7946524
HMR 1557 | H+ + lathosterol + NADH + O2 => 2 H2O + NAD+ + provitamin D3 | cytosol | 1.14.21.6 | SC5D | 11731337, 7946524
Cholesterol:NADP+ Delta7-Oxidoreductase | H+ + NADPH + provitamin D3 => cholesterol + NADP+ | cytosol | 1.3.1.21 | DHCR7 | 15670717, 7946524, 9465114
HMR_1558 | H+ + lathosterol + NADPH + O2 => 2 H2O + NADP+ + provitamin D3 | cytosol | 1.14.21.6 | SC5D | 11731337, 7946524

Subsystem: Cholesterol biosynthesis 2